Lysine degradation - Chlamydia trachomatis A/7249
KEGG pathway ctrz00310
Organism: Chlamydia trachomatis A/7249 (Prokaryotes > Bacteria > Chlamydiota > Chlamydia)
Projected from a reference pathway through KEGG orthologs, so not all of it need apply to this organism.
Class: Metabolism > Amino acid metabolism

Reactions:
- [Dihydrolipoyllysine-residue succinyltransferase] S-glutaryldihydrolipoyllysine => Glutaryl-CoA. Glutaryl-CoA + Enzyme N6-(dihydrolipoyl)lysine <=> CoA + [Dihydrolipoyllysine-residue succinyltransferase] S-glutaryldihydrolipoyllysine (R02571, EC 2.3.1.61). Catalysed by 2-oxoglutarate dehydrogenase E2 component (dihydrolipoamide succinyltransferase): A7249_00427, A7249_00057.
- Enzyme N6-(dihydrolipoyl)lysine => Enzyme N6-(lipoyl)lysine. Enzyme N6-(dihydrolipoyl)lysine + NAD+ <=> Enzyme N6-(lipoyl)lysine + NADH + H+ (R07618, EC 1.8.1.4). Catalysed by dihydrolipoyl dehydrogenase: A7249_00597.
